A KEGG organism pathway
Organism: Acidovorax radicis (Prokaryotes > Bacteria > Betaproteobacteria > Acidovorax)
The steps and any description are KEGG's general ones. This genome's genes are matched to them by orthology.

Reaction sequence 1
(1) Pyruvate => (S)-2-Acetolactate. (S)-2-Acetolactate + CO2 <=> 2 Pyruvate (R00226, EC 2.2.1.6). Catalysed by acetolactate synthase I/II/III large subunit: KI609_05330, KI609_06885, KI609_14100; acetolactate synthase I/III small subunit: ilvN (KI609_14095).
(2) (S)-2-Acetolactate <=> 3-Hydroxy-3-methyl-2-oxobutanoic acid (R05071, EC 1.1.1.86). Catalysed by ketol-acid reductoisomerase: ilvC (KI609_14090).
(3) 3-Hydroxy-3-methyl-2-oxobutanoic acid => (R)-2,3-Dihydroxy-3-methylbutanoate. (R)-2,3-Dihydroxy-3-methylbutanoate + NADP+ <=> 3-Hydroxy-3-methyl-2-oxobutanoic acid + NADPH + H+ (R04440, EC 1.1.1.86). Catalysed by ketol-acid reductoisomerase: ilvC.
* Alternative to steps 2-3: (S)-2-Acetolactate => (R)-2,3-Dihydroxy-3-methylbutanoate. (R)-2,3-Dihydroxy-3-methylbutanoate + NADP+ <=> (S)-2-Acetolactate + NADPH + H+ (R04439, EC 1.1.1.86). Catalysed by ketol-acid reductoisomerase: ilvC.
(4) (R)-2,3-Dihydroxy-3-methylbutanoate => 3-Methyl-2-oxobutanoic acid. (R)-2,3-Dihydroxy-3-methylbutanoate <=> 3-Methyl-2-oxobutanoic acid + H2O (R04441, EC 4.2.1.9). Catalysed by dihydroxy-acid dehydratase: ilvD (KI609_15095), ilvD (KI609_15100).
(5) 3-Methyl-2-oxobutanoic acid <=> L-Valine. L-Valine + 2-Oxoglutarate <=> 3-Methyl-2-oxobutanoic acid + L-Glutamate (R01214, EC 2.6.1.42). Catalysed by branched-chain amino acid aminotransferase: KI609_01425.
(6) New starting compound: 2-Oxobutanoate => (S)-2-Aceto-2-hydroxybutanoate. Pyruvate + 2-Oxobutanoate <=> (S)-2-Aceto-2-hydroxybutanoate + CO2 (R08648, EC 2.2.1.6). Catalysed by acetolactate synthase I/II/III large subunit: KI609_05330, KI609_06885, KI609_14100; acetolactate synthase I/III small subunit: ilvN.
(7) (S)-2-Aceto-2-hydroxybutanoate <=> (R)-3-Hydroxy-3-methyl-2-oxopentanoate (R05069, EC 1.1.1.86). Catalysed by ketol-acid reductoisomerase: ilvC.
(8) (R)-3-Hydroxy-3-methyl-2-oxopentanoate => (R)-2,3-Dihydroxy-3-methylpentanoate. (R)-2,3-Dihydroxy-3-methylpentanoate + NADP+ <=> (R)-3-Hydroxy-3-methyl-2-oxopentanoate + NADPH + H+ (R05068, EC 1.1.1.86). Catalysed by ketol-acid reductoisomerase: ilvC.
(9) (R)-2,3-Dihydroxy-3-methylpentanoate => (S)-3-Methyl-2-oxopentanoic acid. (R)-2,3-Dihydroxy-3-methylpentanoate <=> (S)-3-Methyl-2-oxopentanoic acid + H2O (R05070, EC 4.2.1.9). Catalysed by dihydroxy-acid dehydratase: ilvD.
(10) (S)-3-Methyl-2-oxopentanoic acid <=> L-Isoleucine. L-Isoleucine + 2-Oxoglutarate <=> (S)-3-Methyl-2-oxopentanoic acid + L-Glutamate (R02199, EC 2.6.1.42). Catalysed by branched-chain amino acid aminotransferase: KI609_01425.

Reaction sequence 2
(1) Oxaloacetate + Acetyl-CoA => Citrate. Citrate + CoA <=> Acetyl-CoA + H2O + Oxaloacetate (R00351, EC 2.3.3.1, 2.3.3.5). Catalysed by citrate synthase: KI609_16025, KI609_22400; 2-methylcitrate synthase: prpC (KI609_11580).
(2) Citrate => Isocitrate. Citrate <=> cis-Aconitate + H2O (R01325, EC 4.2.1.3). Catalysed by aconitate hydratase: KI609_17460; aconitate hydratase 2 / 2-methylisocitrate dehydratase: acnB (KI609_15975). Then: Isocitrate <=> cis-Aconitate + H2O (R01900, EC 4.2.1.3). Catalysed by aconitate hydratase: KI609_17460; aconitate hydratase 2 / 2-methylisocitrate dehydratase: acnB. Alternatively: Citrate <=> Isocitrate (R01324, EC 4.2.1.3). Catalysed by aconitate hydratase: KI609_17460; aconitate hydratase 2 / 2-methylisocitrate dehydratase: acnB.
(3) Isocitrate => 2-Oxoglutarate. Isocitrate + NADP+ <=> Oxalosuccinate + NADPH + H+ (R01899, EC 1.1.1.42). Catalysed by isocitrate dehydrogenase: KI609_00485, icd (KI609_12060). Then: Oxalosuccinate <=> 2-Oxoglutarate + CO2 (R00268, EC 1.1.1.42). Catalysed by isocitrate dehydrogenase: KI609_00485, icd. Alternatively: Isocitrate + NADP+ <=> 2-Oxoglutarate + CO2 + NADPH + H+ (R00267, EC 1.1.1.42). Catalysed by isocitrate dehydrogenase: KI609_00485, icd.

Reaction sequence 3
(1) L-Glutamate => N-Acetyl-L-glutamate. Acetyl-CoA + L-Glutamate <=> CoA + N-Acetyl-L-glutamate (R00259, EC 2.3.1.1). Catalysed by glutamate N-acetyltransferase / amino-acid N-acetyltransferase: argJ (KI609_18345); amino-acid N-acetyltransferase: argA (KI609_13315).
(2) N-Acetyl-L-glutamate => N-Acetyl-L-glutamate 5-phosphate. ATP + N-Acetyl-L-glutamate <=> ADP + N-Acetyl-L-glutamate 5-phosphate (R02649, EC 2.7.2.8). Catalysed by acetylglutamate kinase: argB (KI609_03430).
(3) N-Acetyl-L-glutamate 5-phosphate => N-Acetyl-L-glutamate 5-semialdehyde. N-Acetyl-L-glutamate 5-semialdehyde + Orthophosphate + NADP+ <=> N-Acetyl-L-glutamate 5-phosphate + NADPH + H+ (R03443, EC 1.2.1.38). Catalysed by N-acetyl-gamma-glutamyl-phosphate reductase: argC (KI609_21900).
(4) N-Acetyl-L-glutamate 5-semialdehyde => N-Acetylornithine. N-Acetylornithine + 2-Oxoglutarate <=> N-Acetyl-L-glutamate 5-semialdehyde + L-Glutamate (R02283, EC 2.6.1.11). Catalysed by acetylornithine/N-succinyldiaminopimelate aminotransferase: KI609_17390.
(5) N-Acetylornithine => L-Ornithine. N-Acetylornithine + H2O <=> Acetate + L-Ornithine (R00669, EC 3.5.1.16). Catalysed by acetylornithine deacetylase: argE (KI609_02460). Alternatively: N-Acetylornithine + L-Glutamate <=> L-Ornithine + N-Acetyl-L-glutamate (R02282, EC 2.3.1.35). Catalysed by glutamate N-acetyltransferase / amino-acid N-acetyltransferase: argJ.

Reaction sequence 4
(1) 3-Methyl-2-oxobutanoic acid + Acetyl-CoA => alpha-Isopropylmalate. alpha-Isopropylmalate + CoA <=> Acetyl-CoA + 3-Methyl-2-oxobutanoic acid + H2O (R01213, EC 2.3.3.13). Catalysed by 2-isopropylmalate synthase: leuA (KI609_00300), KI609_14080.
(2) alpha-Isopropylmalate => (2R,3S)-3-Isopropylmalate. alpha-Isopropylmalate <=> 2-Isopropylmaleate + H2O (R03968, EC 4.2.1.33). Catalysed by 3-isopropylmalate/(R)-2-methylmalate dehydratase large subunit: leuC (KI609_07380); 3-isopropylmalate/(R)-2-methylmalate dehydratase small subunit: leuD (KI609_07370). Then: (2R,3S)-3-Isopropylmalate <=> 2-Isopropylmaleate + H2O (R04001, EC 4.2.1.33). Catalysed by 3-isopropylmalate/(R)-2-methylmalate dehydratase large subunit: leuC; 3-isopropylmalate/(R)-2-methylmalate dehydratase small subunit: leuD.
(3) (2R,3S)-3-Isopropylmalate => 4-Methyl-2-oxopentanoate. (2R,3S)-3-Isopropylmalate + NAD+ <=> (2S)-2-Isopropyl-3-oxosuccinate + NADH + H+ (R04426, EC 1.1.1.85). Catalysed by 3-isopropylmalate dehydrogenase: leuB (KI609_07365). Then: 4-Methyl-2-oxopentanoate + CO2 <=> (2S)-2-Isopropyl-3-oxosuccinate (R01652). Non-enzymatic.

Reaction sequence 5 (genes listed for only part of it)
(1) Pyruvate => (R)-2-Methylmalate. Reaction R07399. No gene is listed for this step.
(2) (R)-2-Methylmalate => 2-Methylmaleate. (R)-2-Methylmalate <=> 2-Methylmaleate + H2O (R03896, EC 4.2.1.35). Catalysed by 3-isopropylmalate/(R)-2-methylmalate dehydratase large subunit: leuC; 3-isopropylmalate/(R)-2-methylmalate dehydratase small subunit: leuD.
(3) 2-Methylmaleate => D-erythro-3-Methylmalate. 2-Methylmaleate + H2O <=> D-erythro-3-Methylmalate (R03898, EC 4.2.1.35). Catalysed by 3-isopropylmalate/(R)-2-methylmalate dehydratase large subunit: leuC; 3-isopropylmalate/(R)-2-methylmalate dehydratase small subunit: leuD.
(4) D-erythro-3-Methylmalate => 2-Oxobutanoate. 2-Oxobutanoate + CO2 + NADH + H+ <=> D-erythro-3-Methylmalate + NAD+ (R00994, EC 1.1.1.85). Catalysed by 3-isopropylmalate dehydrogenase: leuB.

Further reactions
* L-Aspartate => 4-Phospho-L-aspartate. ATP + L-Aspartate <=> ADP + 4-Phospho-L-aspartate (R00480, EC 2.7.2.4). Catalysed by aspartate kinase: KI609_15485.
* 4-Phospho-L-aspartate => L-Aspartate 4-semialdehyde. L-Aspartate 4-semialdehyde + Orthophosphate + NADP+ <=> 4-Phospho-L-aspartate + NADPH + H+ (R02291, EC 1.2.1.11). Catalysed by aspartate-semialdehyde dehydrogenase: asd (KI609_07360).
* 2-Oxoglutarate <=> L-Glutamate. L-Alanine + 2-Oxoglutarate <=> Pyruvate + L-Glutamate (R00258, EC 2.6.1.2). Catalysed by alanine-synthesizing transaminase: KI609_07455.
* Links 2-Oxoglutarate + L-Phenylalanine and L-Glutamate + Phenylpyruvate. L-Phenylalanine + 2-Oxoglutarate <=> Phenylpyruvate + L-Glutamate (R00694, EC 2.6.1.1). Catalysed by aspartate aminotransferase: KI609_06880.
* Links 2-Oxoglutarate + L-Tyrosine and L-Glutamate + 3-(4-Hydroxyphenyl)pyruvate. L-Tyrosine + 2-Oxoglutarate <=> 3-(4-Hydroxyphenyl)pyruvate + L-Glutamate (R00734, EC 2.6.1.1). Catalysed by aspartate aminotransferase: KI609_06880.
* 2-Oxoglutarate => Succinyl-CoA. 2-Oxoglutarate + CoA + NAD+ <=> Succinyl-CoA + CO2 + NADH + H+ (R08549, EC 1.2.1.105). Catalysed by 2-oxoglutarate dehydrogenase E1 component: KI609_11320; dihydrolipoyl dehydrogenase: lpdA (KI609_11330), lpdA (KI609_12520), KI609_12700; 2-oxoglutarate dehydrogenase E2 component (dihydrolipoamide succinyltransferase): odhB (KI609_11325).
* 2-Oxoadipate => Glutaryl-CoA. 2-Oxoadipate + CoA + NAD+ <=> Glutaryl-CoA + CO2 + NADH + H+ (R01933, EC 1.2.1.-). Catalysed by dihydrolipoyl dehydrogenase: lpdA, KI609_12700; 2-oxoglutarate dehydrogenase E2 component (dihydrolipoamide succinyltransferase): odhB.
* 2-Oxoadipate <=> L-2-Aminoadipate. L-2-Aminoadipate + 2-Oxoglutarate <=> 2-Oxoadipate + L-Glutamate (R01939, EC 2.6.1.39). Catalysed by 2-aminoadipate transaminase: KI609_14785, KI609_20135.
* Pyruvate => Acetyl-CoA. Pyruvate + CoA + NAD+ <=> Acetyl-CoA + CO2 + NADH + H+ (R00209, EC 1.2.1.104). Catalysed by pyruvate dehydrogenase E1 component: aceE (KI609_12530), mdeB (KI609_15555); dihydrolipoyl dehydrogenase: lpdA, KI609_12700; pyruvate dehydrogenase E2 component (dihydrolipoyllysine-residue acetyltransferase): aceF (KI609_12525).
* 3-Methyl-2-oxobutanoic acid => 2-Methylpropanoyl-CoA. 3-Methyl-2-oxobutanoic acid + CoA + NAD+ <=> 2-Methylpropanoyl-CoA + CO2 + NADH + H+ (R01210, EC 1.2.1.25). Catalysed by dihydrolipoyl dehydrogenase: lpdA, KI609_12700.
* 2-Oxobutanoate <=> (S)-2-Aminobutanoate. (S)-2-Aminobutanoate + 2-Oxoglutarate <=> 2-Oxobutanoate + L-Glutamate (R10991, EC 2.6.1.42). Catalysed by branched-chain amino acid aminotransferase: KI609_01425.
* (S)-3-Methyl-2-oxopentanoic acid => (S)-2-Methylbutanoyl-CoA. (S)-3-Methyl-2-oxopentanoic acid + CoA + NAD+ <=> (S)-2-Methylbutanoyl-CoA + CO2 + NADH + H+ (R03171, EC 1.2.1.25). Catalysed by dihydrolipoyl dehydrogenase: lpdA, KI609_12700.
* Oxaloacetate <=> L-Aspartate. L-Aspartate + 2-Oxoglutarate <=> Oxaloacetate + L-Glutamate (R00355, EC 2.6.1.1). Catalysed by aspartate aminotransferase: KI609_06880.
* alpha-Isopropylmalate => (2R,3S)-3-Isopropylmalate. (2R,3S)-3-Isopropylmalate <=> alpha-Isopropylmalate (R10170, EC 4.2.1.33). Catalysed by 3-isopropylmalate/(R)-2-methylmalate dehydratase large subunit: leuC; 3-isopropylmalate/(R)-2-methylmalate dehydratase small subunit: leuD.
* (2R,3S)-3-Isopropylmalate => 4-Methyl-2-oxopentanoate. (2R,3S)-3-Isopropylmalate + NAD+ <=> 4-Methyl-2-oxopentanoate + CO2 + NADH + H+ (R10052, EC 1.1.1.85). Catalysed by 3-isopropylmalate dehydrogenase: leuB.
* 4-Methyl-2-oxopentanoate <=> L-Leucine. L-Leucine + 2-Oxoglutarate <=> 4-Methyl-2-oxopentanoate + L-Glutamate (R01090, EC 2.6.1.42). Catalysed by branched-chain amino acid aminotransferase: KI609_01425.
* 4-Methyl-2-oxopentanoate => 3-Methylbutanoyl-CoA. 4-Methyl-2-oxopentanoate + CoA + NAD+ <=> 3-Methylbutanoyl-CoA + CO2 + NADH + H+ (R01651, EC 1.2.1.25). Catalysed by dihydrolipoyl dehydrogenase: lpdA, KI609_12700.
* L-Alanine <=> Pyruvate. L-Alanine + Glyoxylate <=> Pyruvate + Glycine (R00369, EC 2.6.1.-). Catalysed by 2-aminoadipate transaminase: KI609_14785, KI609_20135.
* 2-(2'-Methylthio)ethylmalic acid <=> 3-(2'-Methylthio)ethylmalic acid (R08620, EC 4.2.1.170). Catalysed by 3-isopropylmalate/(R)-2-methylmalate dehydratase large subunit: leuC.
* Links 2-Oxo-5-methylthiopentanoic acid and Homomethionine. 2-Oxo-5-methylthiopentanoic acid + L-Amino acid <=> Homomethionine + 2-Oxo acid (R08622, EC 2.6.1.-). Catalysed by branched-chain amino acid aminotransferase: KI609_01425.
* 2-(3'-Methylthio)propylmalic acid <=> 3-(3'-Methylthio)propylmalic acid (R08624, EC 4.2.1.170). Catalysed by 3-isopropylmalate/(R)-2-methylmalate dehydratase large subunit: leuC.
* Links 2-Oxo-6-methylthiohexanoic acid and Dihomomethionine. 2-Oxo-6-methylthiohexanoic acid + L-Amino acid <=> Dihomomethionine + 2-Oxo acid (R08626, EC 2.6.1.-). Catalysed by branched-chain amino acid aminotransferase: KI609_01425.
* 2-(4'-Methylthio)butylmalic acid <=> 3-(4'-Methylthio)butylmalic acid (R08628, EC 4.2.1.170). Catalysed by 3-isopropylmalate/(R)-2-methylmalate dehydratase large subunit: leuC.
* 2-(5'-Methylthio)pentylmalic acid <=> 3-(5'-Methylthio)pentylmalic acid (R08634, EC 4.2.1.170). Catalysed by 3-isopropylmalate/(R)-2-methylmalate dehydratase large subunit: leuC.
* 2-(6'-Methylthio)hexylmalic acid <=> 3-(6'-Methylthio)hexylmalic acid (R08641, EC 4.2.1.170). Catalysed by 3-isopropylmalate/(R)-2-methylmalate dehydratase large subunit: leuC.
* 2-(7'-Methylthio)heptylmalic acid <=> 3-(7'-Methylthio)heptylmalic acid (R08645, EC 4.2.1.170). Catalysed by 3-isopropylmalate/(R)-2-methylmalate dehydratase large subunit: leuC.

Name of this pathway: 2-Oxocarboxylic acid metabolism - Acidovorax radicis
KEGG pathway arad01210
Class: Pathway map

2-Oxocarboxylic acids, also called 2-oxo acids and alpha-keto acids, are the most elementary set of metabolites that includes pyruvate (2-oxopropanoate), 2-oxobutanoate, oxaloacetate (2-oxosuccinate) and 2-oxoglutarate. This diagram illustrates the architecture of chain extension and modification reaction modules for 2-oxocarboxylic acids. The chain extension module RM001 is a tricarboxylic pathway where acetyl-CoA derived carbon is used to extend the chain length by one. The chain modification modules RM002 (including RM032) and RM033, together with a reductive amination step (RC00006 or RC00036), generate basic and branched-chain amino acids, respectively. The modification module RM030 is used in the biosynthesis of glucosinolates, a class of plant secondary metabolites, for conversion to oxime followed by addition of thio-glucose moiety. Furthermore, the chain extension from 2-oxoadipate to 2-oxosuberate is followed by coenzyme B biosynthesis in methonogenic archaea.

Modules complete in this genome
* Valine/isoleucine biosynthesis, pyruvate => valine / 2-oxobutanoate => isoleucine (M00019)
* Ornithine biosynthesis, glutamate => ornithine (M00028)
* Citrate cycle, first carbon oxidation, oxaloacetate => 2-oxoglutarate (M00010)
* Citrate cycle, second carbon oxidation, 2-oxoglutarate => oxaloacetate (M00011)
* Leucine biosynthesis, 2-oxoisovalerate => 2-oxoisocaproate (M00432)
* Pyruvate oxidation, pyruvate => acetyl-CoA (M00307)
